Pathway: Metabolic pathways - Rhodococcus sp. JS3073 (part 6 of 8)
KEGG pathway rhjs01100
Organism: Rhodococcus sp. JS3073 (Prokaryotes > Bacteria > Actinomycetota > Rhodococcus)
The steps and any description are KEGG's general ones. This genome's genes are matched to them by orthology.
Only part of this genome's gene assignments is listed here.

## Further reactions
  Retinol <=> Retinal. Retinol + NAD+ <=> Retinal + NADH + H+ (R02124, EC 1.1.1.1). Catalysed by alcohol dehydrogenase: OYT95_37375; S-(hydroxymethyl)glutathione dehydrogenase / alcohol dehydrogenase: OYT95_15570, OYT95_32805, OYT95_38980; alcohol dehydrogenase, propanol-preferring: OYT95_12900, OYT95_27925.
  CoA <=> Acyl-carrier protein. CoA + Apo-[acyl-carrier protein] <=> Adenosine 3',5'-bisphosphate + Acyl-carrier protein (R01625, EC 2.7.8.7). Catalysed by holo-[acyl-carrier protein] synthase: acpS (OYT95_07890), OYT95_31550; enterobactin synthetase component D / holo-[acyl-carrier protein] synthase: OYT95_03305.
  Pantetheine 4'-phosphate <=> Dephospho-CoA. Dephospho-CoA + H2O <=> Pantetheine 4'-phosphate + AMP (R03036, EC 3.6.1.9). Catalysed by nucleoside triphosphate diphosphatase: OYT95_07855.
  Hexadecanoyl-[acp] <=> Hexadecenoyl-[acyl-carrier protein]. Hexadecanoyl-[acp] + 2 Reduced ferredoxin + Oxygen + 2 H+ <=> Hexadecenoyl-[acyl-carrier protein] + 2 Oxidized ferredoxin + 2 H2O (R08161, EC 1.14.19.2). Catalysed by acyl-[acyl-carrier protein] desaturase: OYT95_07330, OYT95_12310, OYT95_27390.
  Hexadecanoyl-[acp] <=> Palmitoyl-CoA. Hexadecanoyl-[acp] + CoA <=> Palmitoyl-CoA + Acyl-carrier protein (R10700, EC 2.3.1.-). Catalysed by fatty acid synthase, bacteria type: OYT95_31545.
  Acetoacetyl-CoA <=> Acetoacetate. Succinyl-CoA + Acetoacetate <=> Succinate + Acetoacetyl-CoA (R00410, EC 2.8.3.5). Catalysed by 3-oxoacid CoA-transferase subunit A: OYT95_17700, OYT95_18495, OYT95_29735, OYT95_32115; 3-oxoacid CoA-transferase subunit B: OYT95_17705, OYT95_18500, OYT95_29730, OYT95_32120.
  Acetoacetyl-CoA <=> Acetoacetate. ATP + Acetoacetate + CoA <=> AMP + Diphosphate + Acetoacetyl-CoA (R01357, EC 6.2.1.16). Catalysed by acetoacetyl-CoA synthetase: OYT95_06040, OYT95_35375, OYT95_39595.
  (S)-3-Hydroxybutanoyl-CoA <=> (R)-3-Hydroxybutanoyl-CoA (R03276, EC 5.1.2.3). Catalysed by 3-hydroxyacyl-CoA dehydrogenase / enoyl-CoA hydratase / 3-hydroxybutyryl-CoA epimerase: OYT95_05975, OYT95_16045.
  3-Oxopropanoate <=> beta-Alanine. beta-Alanine + 2-Oxoglutarate <=> 3-Oxopropanoate + L-Glutamate (R00908, EC 2.6.1.19). Catalysed by 4-aminobutyrate aminotransferase: OYT95_14205, OYT95_39800, OYT95_40320; 4-aminobutyrate aminotransferase / (S)-3-amino-2-methylpropionate transaminase / 5-aminovalerate transaminase: gabT.
  Propanoyl-CoA <=> Propanoyl phosphate. Propanoyl-CoA + Orthophosphate <=> Propanoyl phosphate + CoA (R00921, EC 2.3.1.8). Catalysed by phosphate acetyltransferase: pta.
  Propanoyl-CoA <=> 2-Methylacetoacetyl-CoA. Propanoyl-CoA + Acetyl-CoA <=> CoA + 2-Methylacetoacetyl-CoA (R00927, EC 2.3.1.16). Catalysed by acetyl-CoA acyltransferase: OYT95_02545, OYT95_07575, OYT95_08965, OYT95_11305, OYT95_13360, OYT95_13825, OYT95_15510, OYT95_15550, OYT95_17395, OYT95_19505, OYT95_23385, OYT95_24825, OYT95_27200, OYT95_36325, OYT95_36380, OYT95_38860.
  Propanoyl-CoA <=> Enzyme N6-(S-propyldihydrolipoyl)lysine. Propanoyl-CoA + Enzyme N6-(dihydrolipoyl)lysine <=> CoA + Enzyme N6-(S-propyldihydrolipoyl)lysine (R10998, EC 2.3.1.168). Catalysed by 2-oxoisovalerate dehydrogenase E2 component (dihydrolipoyl transacylase): OYT95_21085, OYT95_21440, OYT95_30750.
  2-Chloro-3-oxoadipate <=> 2,5-Dichloro-4-oxohex-2-enedioate. 2,5-Dichloro-4-oxohex-2-enedioate + 2 NADH + 2 H+ <=> 2-Chloro-3-oxoadipate + Hydrochloric acid + 2 NAD+ (R06848, EC 1.3.1.32). Catalysed by maleylacetate reductase: OYT95_29420, OYT95_40680.
  2,5-Dichloro-4-oxohex-2-enedioate <=> 2,5-Dichloro-carboxymethylenebut-2-en-4-olide. 2,5-Dichloro-carboxymethylenebut-2-en-4-olide + H2O <=> 2,5-Dichloro-4-oxohex-2-enedioate (R06835, EC 3.1.1.45). Catalysed by carboxymethylenebutenolidase: OYT95_16470, OYT95_18795, OYT95_27330, OYT95_29870.
  Fumarate <=> L-Aspartate. L-Aspartate <=> Fumarate + Ammonia (R00490, EC 4.3.1.1). Catalysed by aspartate ammonia-lyase: OYT95_14150, OYT95_14675, OYT95_42275, OYT95_42315.
  L-Glutamate <=> L-Glutamine. L-Glutamine + H2O <=> L-Glutamate + Ammonia (R00256, EC 3.5.1.2, 6.3.5.5). Catalysed by glutaminase: glsA (OYT95_02600), glsA (OYT95_38510); carbamoyl-phosphate synthase large subunit: carB; carbamoyl-phosphate synthase small subunit: carA; phosphoribosylformylglycinamidine synthase subunit PurQ / glutaminase: purQ.
  2-Oxoglutarate <=> L-Glutamate. 2 L-Glutamate + NADP+ <=> L-Glutamine + 2-Oxoglutarate + NADPH + H+ (R00114, EC 1.4.1.13). Catalysed by glutamate synthase (NADPH) large chain: gltB, OYT95_29810; glutamate synthase (NADPH) small chain: OYT95_18840.
  L-Glutamate <=> (S)-1-Pyrroline-5-carboxylate. (S)-1-Pyrroline-5-carboxylate + NAD+ + 2 H2O <=> L-Glutamate + NADH + H+ (R00707, EC 1.2.1.88). Catalysed by 1-pyrroline-5-carboxylate dehydrogenase: pruA.
  2-Oxoglutarate <=> L-Glutamate. L-Glutamate + NAD+ + H2O <=> 2-Oxoglutarate + Ammonia + NADH + H+ (R00243, EC 1.4.1.2, 1.4.1.3). Catalysed by glutamate dehydrogenase (NAD(P)+): OYT95_37315, OYT95_40315, OYT95_42265; glutamate dehydrogenase: OYT95_31800.
  Glyoxylate <=> 2-Hydroxy-3-oxopropanoate. 2 Glyoxylate <=> 2-Hydroxy-3-oxopropanoate + CO2 (R00013, EC 4.1.1.47). Catalysed by tartronate-semialdehyde synthase: gcl (OYT95_25640).
  2-Hydroxy-3-oxopropanoate <=> 2-Dehydro-3-deoxy-D-glucarate. 2-Hydroxy-3-oxopropanoate + Pyruvate <=> 2-Dehydro-3-deoxy-D-glucarate (R03277, EC 4.1.2.20). Catalysed by 2-dehydro-3-deoxyglucarate aldolase: OYT95_23775.
  (4R)-4-Hydroxy-2-oxoglutarate <=> L-erythro-4-Hydroxyglutamate. L-erythro-4-Hydroxyglutamate + 2-Oxoglutarate <=> (4R)-4-Hydroxy-2-oxoglutarate + L-Glutamate (R05052, EC 2.6.1.1). Catalysed by aspartate aminotransferase: OYT95_21850.
  L-erythro-4-Hydroxyglutamate <=> L-1-Pyrroline-3-hydroxy-5-carboxylate. L-1-Pyrroline-3-hydroxy-5-carboxylate + NAD+ + 2 H2O <=> L-erythro-4-Hydroxyglutamate + NADH + H+ (R04444, EC 1.2.1.88). Catalysed by 1-pyrroline-5-carboxylate dehydrogenase: pruA.
  L-erythro-4-Hydroxyglutamate <=> L-1-Pyrroline-3-hydroxy-5-carboxylate. L-1-Pyrroline-3-hydroxy-5-carboxylate + NADP+ + 2 H2O <=> L-erythro-4-Hydroxyglutamate + NADPH + H+ (R04445, EC 1.2.1.88). Catalysed by 1-pyrroline-5-carboxylate dehydrogenase: pruA.
  L-erythro-4-Hydroxyglutamate <=> L-4-Hydroxyglutamate semialdehyde. L-erythro-4-Hydroxyglutamate + NADH + H+ <=> L-4-Hydroxyglutamate semialdehyde + NAD+ + H2O (R05051, EC 1.2.1.88). Catalysed by 1-pyrroline-5-carboxylate dehydrogenase: pruA.
  Glyoxylate <=> Glycolate. Glycolate + Acceptor <=> Glyoxylate + Reduced acceptor (R00476, EC 1.1.99.14). Catalysed by glycolate dehydrogenase FAD-linked subunit: OYT95_21040, OYT95_30690.
  alpha-Aminopropiononitrile <=> Alanine. alpha-Aminopropiononitrile + 2 H2O <=> Alanine + Ammonia (R03542, EC 3.5.5.1). Catalysed by nitrilase: OYT95_21360, OYT95_40635, OYT95_43740.
  gamma-Amino-gamma-cyanobutanoate <=> Glutamate. gamma-Amino-gamma-cyanobutanoate + 2 H2O <=> Glutamate + Ammonia (R01887, EC 3.5.5.1). Catalysed by nitrilase: OYT95_21360, OYT95_40635, OYT95_43740.
  Pyruvate <=> (S)-Lactate. (S)-Lactate + 2 Ferricytochrome c <=> Pyruvate + 2 Ferrocytochrome c + 2 H+ (R00196, EC 1.1.2.3). Catalysed by L-lactate dehydrogenase (cytochrome): OYT95_42215.
  Acetate <=> Acetyl-CoA. ATP + Acetate + CoA <=> ADP + Acetyl-CoA + Orthophosphate (R00229, EC 6.2.1.13). Catalysed by acetate---CoA ligase (ADP-forming): OYT95_01970, OYT95_20775, OYT95_35605.
  Acetate <=> Acetyl adenylate. ATP + Acetate <=> Diphosphate + Acetyl adenylate (R00316, EC 6.2.1.1). Catalysed by acetyl-CoA synthetase: OYT95_03585, acs, OYT95_21540, OYT95_22315, OYT95_22600, OYT95_24800, OYT95_30540, OYT95_39255.
  Acetyl adenylate <=> Acetyl-CoA. Acetyl adenylate + CoA <=> AMP + Acetyl-CoA (R00236, EC 6.2.1.1). Catalysed by acetyl-CoA synthetase: OYT95_03585, acs, OYT95_21540, OYT95_22315, OYT95_22600, OYT95_24800, OYT95_30540, OYT95_39255.
  Acetaldehyde <=> Acetate. Acetaldehyde + NAD+ + H2O <=> Acetate + NADH + H+ (R00710, EC 1.2.1.3). Catalysed by aldehyde dehydrogenase (NAD+): OYT95_00925, OYT95_01130, OYT95_02165, OYT95_10320, OYT95_10705, OYT95_13440, OYT95_15575, OYT95_21670, OYT95_22310, OYT95_22575, OYT95_22715, OYT95_22810, OYT95_23080, OYT95_23115, OYT95_23910, OYT95_24740, OYT95_29930, OYT95_35435, OYT95_35625, OYT95_36145, OYT95_37310, OYT95_38785, OYT95_38975, OYT95_39200, OYT95_40065, OYT95_40070, OYT95_40590, OYT95_42575.
  Acetaldehyde <=> Acetate. Acetaldehyde + NADP+ + H2O <=> Acetate + NADPH + H+ (R00711, EC 1.2.1.5, 1.2.1.-). Catalysed by aldehyde dehydrogenase (NAD(P)+): OYT95_30125; aldehyde dehydrogenase: OYT95_06140.
  (S)-Lactate <=> Lactoyl-CoA. Lactoyl-CoA + Propanoate <=> (S)-Lactate + Propanoyl-CoA (R01449, EC 2.8.3.1). Catalysed by propionate CoA-transferase: OYT95_01420, OYT95_01465, OYT95_26550.
  Acetyl phosphate <=> Acetate. Acetyl phosphate + H2O <=> Acetate + Orthophosphate (R00317, EC 3.6.1.7). Catalysed by acylphosphatase: OYT95_03850.
  L-Cysteate <=> 3-Sulfopyruvate. L-Cysteate + 2-Oxoglutarate <=> 3-Sulfopyruvate + L-Glutamate (R02433, EC 2.6.1.1). Catalysed by aspartate aminotransferase: OYT95_21850.
  Pyruvate <=> Mercaptopyruvate. Mercaptopyruvate + Thioredoxin <=> Hydrogen sulfide + Pyruvate + Thioredoxin disulfide (R03105, EC 2.8.1.2). Catalysed by thiosulfate/3-mercaptopyruvate sulfurtransferase: OYT95_05070, OYT95_09715, OYT95_12375, OYT95_37355, OYT95_42050.
  3-Sulfinylpyruvate <=> 3-Sulfino-L-alanine. 3-Sulfino-L-alanine + 2-Oxoglutarate <=> 3-Sulfinylpyruvate + L-Glutamate (R02619, EC 2.6.1.1). Catalysed by aspartate aminotransferase: OYT95_21850.
  3-Sulfino-L-alanine <=> Hypotaurine. 3-Sulfino-L-alanine <=> Hypotaurine + CO2 (R02466, EC 4.1.1.15). Catalysed by glutamate decarboxylase: OYT95_06485.
  Taurine <=> L-Cysteate. L-Cysteate <=> Taurine + CO2 (R01682, EC 4.1.1.15). Catalysed by glutamate decarboxylase: OYT95_06485.
  Sulfoacetaldehyde <=> Acetyl phosphate. Sulfoacetaldehyde + Orthophosphate <=> Acetyl phosphate + Sulfite (R05651, EC 2.3.3.15). Catalysed by sulfoacetaldehyde acetyltransferase: xsc (OYT95_19685).
  Mercaptopyruvate <=> L-Cysteine. L-Cysteine + 2-Oxoglutarate <=> Mercaptopyruvate + Glutamate (R00896, EC 2.6.1.1). Catalysed by aspartate aminotransferase: OYT95_21850.
  Phosphoenolpyruvate <=> Pyruvate. Nucleoside triphosphate + Pyruvate <=> NDP + Phosphoenolpyruvate (R02320, EC 2.7.1.40). Catalysed by pyruvate kinase: pyk.
  Phosphoenolpyruvate <=> Enolpyruvoyl-2-diphospho-5'-guanosine. Phosphoenolpyruvate + GTP <=> Enolpyruvoyl-2-diphospho-5'-guanosine + Diphosphate (R12646, EC 2.7.7.105). Catalysed by 2-phospho-L-lactate/phosphoenolpyruvate guanylyltransferase: cofC.
  Enolpyruvoyl-2-diphospho-5'-guanosine <=> Dehydro coenzyme F420-0. Enolpyruvoyl-2-diphospho-5'-guanosine + 7,8-Didemethyl-8-hydroxy-5-deazariboflavin <=> GMP + Dehydro coenzyme F420-0 (R12648, EC 2.7.8.28). Catalysed by LPPG:FO 2-phospho-L-lactate transferase: cofD.
  Dehydro coenzyme F420-0 <=> Coenzyme F420-0. Coenzyme F420-0 + FMN <=> Dehydro coenzyme F420-0 + Reduced FMN (R12720, EC 1.3.8.17). Catalysed by dehydro coenzyme F420 reductase / coenzyme F420-0:L-glutamate ligase / coenzyme F420-1:gamma-L-glutamate ligase: OYT95_22375.
  Oxaloacetate <=> Pyruvate. Oxaloacetate + 2 Sodium cation <=> Pyruvate + CO2 + 2 Sodium cation (R12212, EC 7.2.4.2). Catalysed by oxaloacetate decarboxylase (Na+ extruding) subunit alpha: OYT95_39585.
  2-Oxoglutarate <=> Succinyl-CoA. 2-Oxoglutarate + CoA + NAD+ <=> Succinyl-CoA + CO2 + NADH + H+ (R08549, EC 1.2.1.105). Catalysed by dihydrolipoyl dehydrogenase: lpdA; 2-oxoglutarate dehydrogenase E2 component (dihydrolipoamide succinyltransferase): OYT95_35355, OYT95_36415, OYT95_38405; multifunctional 2-oxoglutarate metabolism enzyme: OYT95_06505, OYT95_22385.
  D-Glutamate <=> D-Glutamine. D-Glutamine + H2O <=> D-Glutamate + Ammonia (R01579, EC 3.5.1.2). Catalysed by glutaminase: glsA; phosphoribosylformylglycinamidine synthase subunit PurQ / glutaminase: purQ.
  (3S)-Citramalyl-CoA <=> (S)-2-Methylmalate. Succinyl-CoA + (S)-2-Methylmalate <=> Succinate + (3S)-Citramalyl-CoA (R03154, EC 2.8.3.22). Catalysed by itaconate CoA-transferase: OYT95_21225, OYT95_22620, OYT95_39235, OYT95_42800.
  Succinate semialdehyde <=> 2,4-Dihydroxyhept-2-enedioate. Succinate semialdehyde + Pyruvate <=> 2,4-Dihydroxyhept-2-enedioate (R01647, EC 4.1.2.52). Catalysed by 4-hydroxy-2-oxoheptanedioate aldolase: OYT95_13740, OYT95_17880, OYT95_28190.
  2-Hydroxy-2,4-pentadienoate <=> 2-Hydroxy-6-oxoocta-2,4,7-trienoate. 2-Hydroxy-6-oxoocta-2,4,7-trienoate + H2O <=> 2-Hydroxy-2,4-pentadienoate + Acrylic acid (R05362, EC 3.7.1.9). Catalysed by 2-hydroxymuconate-semialdehyde hydrolase: OYT95_20865.
  2-Hydroxy-6-oxoocta-2,4,7-trienoate <=> 3-Vinylcatechol. 3-Vinylcatechol + Oxygen <=> 2-Hydroxy-6-oxoocta-2,4,7-trienoate (R05404, EC 1.13.11.2). Catalysed by catechol 2,3-dioxygenase: OYT95_39510.
  2-Methylpropanoyl-CoA <=> 2-Methylprop-2-enoyl-CoA. 2-Methylpropanoyl-CoA + Acceptor <=> 2-Methylprop-2-enoyl-CoA + Reduced acceptor (R02661, EC 1.3.8.1, 1.3.8.5, 1.3.8.7). Catalysed by butyryl-CoA dehydrogenase: OYT95_38950; acyl-CoA dehydrogenase: OYT95_03410, OYT95_04510, OYT95_07170, OYT95_07880, OYT95_07990, OYT95_12915, OYT95_15470, OYT95_15485, OYT95_15545, OYT95_15680, OYT95_17325, OYT95_18180, OYT95_19350, OYT95_19520, OYT95_22605, OYT95_23295, OYT95_24815, OYT95_24980, OYT95_26935, OYT95_26960, OYT95_29040, OYT95_29340, OYT95_31125, OYT95_35455, OYT95_36480, OYT95_37505, OYT95_38990, OYT95_39250, OYT95_41240, OYT95_42765; short-chain 2-methylacyl-CoA dehydrogenase: OYT95_06055.
  2-Methylprop-2-enoyl-CoA <=> (S)-3-Hydroxyisobutyryl-CoA. 2-Methylprop-2-enoyl-CoA + H2O <=> (S)-3-Hydroxyisobutyryl-CoA (R04224, EC 4.2.1.17). Catalysed by enoyl-CoA hydratase: OYT95_01160, OYT95_01870, OYT95_01905, OYT95_04225, OYT95_16645, OYT95_23345, OYT95_30955; 3-hydroxyacyl-CoA dehydrogenase / enoyl-CoA hydratase / 3-hydroxybutyryl-CoA epimerase: OYT95_05975, OYT95_16045.
  (S)-3-Hydroxyisobutyrate <=> (S)-Methylmalonate semialdehyde. (S)-3-Hydroxyisobutyrate + NAD+ <=> (S)-Methylmalonate semialdehyde + NADH + H+ (R05066, EC 1.1.1.31). Catalysed by 3-hydroxyisobutyrate dehydrogenase: mmsB (OYT95_01120), OYT95_20890, mmsB (OYT95_30950).
  (S)-Methylmalonate semialdehyde <=> Propanoyl-CoA. (S)-Methylmalonate semialdehyde + CoA + NAD+ <=> Propanoyl-CoA + CO2 + NADH + H+ (R00935, EC 1.2.1.27). Catalysed by malonate-semialdehyde dehydrogenase (acetylating) / methylmalonate-semialdehyde dehydrogenase: OYT95_01880, OYT95_14185, OYT95_14600, OYT95_23380, OYT95_23420, OYT95_23700, OYT95_30935, OYT95_31980, OYT95_39380.
  (S)-Methylmalonate semialdehyde <=> Methylmalonate. (S)-Methylmalonate semialdehyde + NAD+ + H2O <=> Methylmalonate + NADH + H+ (R03869, EC 1.2.1.3). Catalysed by aldehyde dehydrogenase (NAD+): OYT95_00925, OYT95_01130, OYT95_02165, OYT95_10320, OYT95_10705, OYT95_13440, OYT95_15575, OYT95_21670, OYT95_22310, OYT95_22575, OYT95_22715, OYT95_22810, OYT95_23080, OYT95_23115, OYT95_23910, OYT95_24740, OYT95_29930, OYT95_35435, OYT95_35625, OYT95_36145, OYT95_37310, OYT95_38785, OYT95_38975, OYT95_39200, OYT95_40065, OYT95_40070, OYT95_40590, OYT95_42575.
  (S)-Methylmalonate semialdehyde <=> L-3-Aminoisobutanoate. L-3-Aminoisobutanoate + 2-Oxoglutarate <=> (S)-Methylmalonate semialdehyde + L-Glutamate (R04188, EC 2.6.1.22). Catalysed by 4-aminobutyrate aminotransferase / (S)-3-amino-2-methylpropionate transaminase / 5-aminovalerate transaminase: gabT.
  2-Methylpropanoyl-CoA <=> [Dihydrolipoyllysine-residue (2-methylpropanoyl)transferase] S-(2-methylpropanoyl)dihydrolipoyllysine. 2-Methylpropanoyl-CoA + Enzyme N6-(dihydrolipoyl)lysine <=> CoA + [Dihydrolipoyllysine-residue (2-methylpropanoyl)transferase] S-(2-methylpropanoyl)dihydrolipoyllysine (R02662, EC 2.3.1.168). Catalysed by 2-oxoisovalerate dehydrogenase E2 component (dihydrolipoyl transacylase): OYT95_21085, OYT95_21440, OYT95_30750.
  Phenylpyruvate <=> 2-Hydroxyphenylacetate. Phenylpyruvate + Oxygen <=> 2-Hydroxyphenylacetate + CO2 (R01372, EC 1.13.11.27). Catalysed by 4-hydroxyphenylpyruvate dioxygenase: hppD.
  2-Phenylacetamide <=> Phenylacetic acid. 2-Phenylacetamide + H2O <=> Phenylacetic acid + Ammonia (R02540, EC 3.5.1.4). Catalysed by amidase: OYT95_06425, OYT95_12665, OYT95_14860, OYT95_17080, OYT95_20090, OYT95_24140, OYT95_32620, OYT95_34910, OYT95_36935, OYT95_38475, OYT95_43005.
  Phenylacetic acid <=> Phenylacetaldehyde. Phenylacetaldehyde + NAD+ + H2O <=> Phenylacetic acid + NADH + H+ (R02536, EC 1.2.1.39, 1.2.1.5). Catalysed by aldehyde dehydrogenase (NAD(P)+): OYT95_30125; phenylacetaldehyde dehydrogenase: OYT95_22855, OYT95_23415, OYT95_26050.
  Phenylacetic acid <=> Phenylacetaldehyde. Phenylacetaldehyde + NADP+ + H2O <=> Phenylacetic acid + NADPH + H+ (R02537, EC 1.2.1.5). Catalysed by aldehyde dehydrogenase (NAD(P)+): OYT95_30125.
  2,5-Dihydroxybenzoate <=> Maleylpyruvate. 2,5-Dihydroxybenzoate + Oxygen <=> Maleylpyruvate (R02656, EC 1.13.11.4). Catalysed by gentisate 1,2-dioxygenase: OYT95_20765, OYT95_29380.
  Maleylpyruvate <=> 3-Fumarylpyruvate (R03868, EC 5.2.1.4). Catalysed by maleylpyruvate isomerase: OYT95_19415, OYT95_20755, OYT95_29390.
  3-Fumarylpyruvate <=> Fumarate + Pyruvate. 3-Fumarylpyruvate + H2O <=> Fumarate + Pyruvate (R01085, EC 3.7.1.5). Catalysed by acylpyruvate hydrolase: OYT95_20760, OYT95_23960, OYT95_29385.
  L-Phenylalanine <=> 2-Phenylacetamide. L-Phenylalanine + Oxygen <=> 2-Phenylacetamide + CO2 (R00698, EC 1.11.1.21). Catalysed by catalase-peroxidase: katG (OYT95_10155), katG (OYT95_43715).
  4-Hydroxyphenylacetaldehyde <=> 4-Hydroxyphenylacetate. 4-Hydroxyphenylacetaldehyde + NAD+ + H2O <=> 4-Hydroxyphenylacetate + NADH + H+ (R02695, EC 1.2.1.39, 1.2.1.5). Catalysed by aldehyde dehydrogenase (NAD(P)+): OYT95_30125; phenylacetaldehyde dehydrogenase: OYT95_22855, OYT95_23415, OYT95_26050.
  4-Hydroxyphenylacetate <=> 3,4-Dihydroxyphenylacetate. 4-Hydroxyphenylacetate + Oxygen + NADH + H+ <=> 3,4-Dihydroxyphenylacetate + NAD+ + H2O (R02698, EC 1.14.14.9). Catalysed by 4-hydroxyphenylacetate 3-monooxygenase: OYT95_17830, OYT95_20850, OYT95_25965, OYT95_26740, OYT95_29880, OYT95_39500; flavin reductase (NADH): OYT95_24405.
  4-Hydroxyphenylacetaldehyde <=> 4-Hydroxyphenylacetate. 4-Hydroxyphenylacetaldehyde + NADP+ + H2O <=> 4-Hydroxyphenylacetate + NADPH + H+ (R02697, EC 1.2.1.5). Catalysed by aldehyde dehydrogenase (NAD(P)+): OYT95_30125.
  Mandelonitrile <=> Prunasin. Prunasin + H2O <=> Mandelonitrile + D-Glucose (R02558, EC 3.2.1.21). Catalysed by beta-glucosidase: OYT95_24050.
  Prunasin <=> Amygdalin. Prunasin + D-Glucose <=> Amygdalin + H2O (R02985, EC 3.2.1.21). Catalysed by beta-glucosidase: OYT95_24050.
  Quercetin <=> Isoquercitrin. Isoquercitrin + H2O <=> Quercetin + beta-D-Glucose (R13065, EC 3.2.1.21). Catalysed by beta-glucosidase: OYT95_24050.
  4-Coumaryl alcohol <=> p-Hydroxyphenyl lignin (R04007, EC 1.11.1.21). Catalysed by catalase-peroxidase: katG.
  Coniferyl alcohol <=> Guaiacyl lignin (R02596, EC 1.11.1.21). Catalysed by catalase-peroxidase: katG.
  Sinapyl alcohol <=> Syringyl lignin (R03919, EC 1.11.1.21). Catalysed by catalase-peroxidase: katG.
  Itaconate <=> Itaconyl-CoA. ATP + Itaconate + CoA <=> ADP + Orthophosphate + Itaconyl-CoA (R02404, EC 6.2.1.5). Catalysed by succinyl-CoA synthetase alpha subunit: sucD; succinyl-CoA synthetase beta subunit: sucC.
  Itaconate <=> Itaconyl-CoA. Succinyl-CoA + Itaconate <=> Succinate + Itaconyl-CoA (R02407, EC 2.8.3.-). Catalysed by itaconate CoA-transferase: OYT95_21225, OYT95_22620, OYT95_39235, OYT95_42800.
  2-Deoxy-5-keto-D-gluconic acid 6-phosphate <=> 2-Deoxy-5-keto-D-gluconic acid. 2-Deoxy-5-keto-D-gluconic acid + ATP <=> 2-Deoxy-5-keto-D-gluconic acid 6-phosphate + ADP (R05661, EC 2.7.1.92). Catalysed by 5-dehydro-2-deoxygluconokinase: iolC (OYT95_32015).
  6-Deoxy-5-ketofructose 1-phosphate <=> 2-Amino-3,7-dideoxy-D-threo-hept-6-ulosonic acid. L-Aspartate 4-semialdehyde + 6-Deoxy-5-ketofructose 1-phosphate <=> 2-Amino-3,7-dideoxy-D-threo-hept-6-ulosonic acid + Hydroxypyruvaldehyde phosphate (R08568, EC 2.2.1.10). Catalysed by fructose-bisphosphate aldolase / 2-amino-3,7-dideoxy-D-threo-hept-6-ulosonate synthase: OYT95_41725.
  D-Fructose 6-phosphate <=> D-Fructose 1,6-bisphosphate. Diphosphate + D-Fructose 6-phosphate <=> Orthophosphate + D-Fructose 1,6-bisphosphate (R00764, EC 2.7.1.90). Catalysed by ATP-dependent phosphofructokinase / diphosphate-dependent phosphofructokinase: OYT95_04095.
  GTP <=> GMP. GTP + H2O <=> GMP + Diphosphate (R00426, EC 3.6.1.9). Catalysed by nucleoside triphosphate diphosphatase: OYT95_07855.
  GDP <=> GTP. GTP + Pyruvate <=> GDP + Phosphoenolpyruvate (R00430, EC 2.7.1.40). Catalysed by pyruvate kinase: pyk.
  Guanine <=> GMP. GMP + Diphosphate <=> Guanine + 5-Phospho-alpha-D-ribose 1-diphosphate (R01229, EC 2.4.2.8). Catalysed by hypoxanthine phosphoribosyltransferase: hpt (OYT95_14870).
  Xanthine <=> Xanthosine 5'-phosphate. Xanthosine 5'-phosphate + Diphosphate <=> Xanthine + 5-Phospho-alpha-D-ribose 1-diphosphate (R02142, EC 2.4.2.8). Catalysed by hypoxanthine phosphoribosyltransferase: hpt.
  Xanthosine 5'-phosphate <=> Xanthosine. Xanthosine 5'-phosphate + H2O <=> Xanthosine + Orthophosphate (R02719, EC 3.1.3.5). Catalysed by 5'-nucleotidase: OYT95_16480; 5'-nucleotidase: OYT95_27520; 5'/3'-nucleotidase: OYT95_01170.
  Xanthosine <=> Xanthine. Xanthosine + Orthophosphate <=> Xanthine + alpha-D-Ribose 1-phosphate (R02297, EC 2.4.2.1). Catalysed by purine-nucleoside phosphorylase: OYT95_05220.
  dGTP <=> dGMP. dGTP + H2O <=> dGMP + Diphosphate (R01855, EC 3.6.1.-). Catalysed by XTP/dITP diphosphohydrolase: rdgB (OYT95_31515).
  Deoxyguanosine <=> dGMP. dGMP + H2O <=> Deoxyguanosine + Orthophosphate (R01968, EC 3.1.3.5). Catalysed by 5'-nucleotidase: OYT95_16480; 5'-nucleotidase: OYT95_27520; 5'/3'-nucleotidase: OYT95_01170.
  Deoxyguanosine <=> Guanine. Deoxyguanosine + Orthophosphate <=> Guanine + 2-Deoxy-D-ribose 1-phosphate (R01969, EC 2.4.2.1). Catalysed by purine-nucleoside phosphorylase: OYT95_05220.
  Tetrahydrofolate <=> 10-Formyltetrahydrofolate. 10-Formyltetrahydrofolate + H2O <=> Formate + Tetrahydrofolate (R00944, EC 3.5.1.10). Catalysed by formyltetrahydrofolate deformylase: purU (OYT95_28200), purU (OYT95_29660).
  Tetrahydrofolate <=> 5,10-Methenyltetrahydrofolate. 5'-Phosphoribosylglycinamide + 5,10-Methenyltetrahydrofolate + H2O <=> 5'-Phosphoribosyl-N-formylglycinamide + Tetrahydrofolate (R04326, EC 2.1.2.2). Catalysed by phosphoribosylglycinamide formyltransferase 1: purN.
  Thiosulfate <=> Sulfite. Thiosulfate + Cyanide ion <=> Sulfite + Thiocyanate (R01931, EC 2.8.1.1). Catalysed by thiosulfate/3-mercaptopyruvate sulfurtransferase: OYT95_05070, OYT95_09715, OYT95_12375, OYT95_37355, OYT95_42050.
  Adenosine <=> Adenine. Adenosine + Orthophosphate <=> Adenine + alpha-D-Ribose 1-phosphate (R01561, EC 2.4.2.1). Catalysed by purine-nucleoside phosphorylase: OYT95_05220; purine-nucleoside/S-methyl-5'-thioadenosine phosphorylase / adenosine deaminase: pgeF.
  ATP <=> AMP. ATP + H2O <=> AMP + Diphosphate (R00087, EC 3.6.1.9). Catalysed by nucleoside triphosphate diphosphatase: OYT95_07855.
  3',5'-Cyclic AMP <=> AMP. 3',5'-Cyclic AMP + H2O <=> AMP (R00191, EC 3.1.4.53). Catalysed by 3',5'-cyclic-AMP phosphodiesterase: OYT95_18085.
  dATP <=> dADP. dATP + Pyruvate <=> dADP + Phosphoenolpyruvate (R01138, EC 2.7.1.40). Catalysed by pyruvate kinase: pyk.
  dAMP <=> Deoxyadenosine. dAMP + H2O <=> Deoxyadenosine + Orthophosphate (R02088, EC 3.1.3.5). Catalysed by 5'-nucleotidase: OYT95_16480; 5'-nucleotidase: OYT95_27520; 5'/3'-nucleotidase: OYT95_01170.
  Deoxyadenosine <=> Adenine. Deoxyadenosine + Orthophosphate <=> Adenine + 2-Deoxy-D-ribose 1-phosphate (R02557, EC 2.4.2.1). Catalysed by purine-nucleoside phosphorylase: OYT95_05220.
  Dimethyl sulfone <=> Methanesulfonic acid. Dimethyl sulfone + 2 Reduced FMN + 2 Oxygen <=> Methanesulfonic acid + Formaldehyde + 2 FMN + 2 H2O (R10203, EC 1.14.14.35). Catalysed by dimethylsulfone monooxygenase: sfnG (OYT95_26445), OYT95_29945.
  Methanesulfonic acid <=> Sulfite. Methanesulfonic acid + NADH + H+ + Oxygen <=> Formaldehyde + NAD+ + Sulfite + H2O (R09513, EC 1.14.13.111). Catalysed by toluene monooxygenase system ferredoxin subunit: isoC.
  Methanesulfonic acid <=> Sulfite. Methanesulfonic acid + Reduced FMN + Oxygen <=> FMN + Sulfite + H2O + Formaldehyde (R10206, EC 1.14.14.34, 1.14.14.5). Catalysed by FMN reductase: OYT95_23355, OYT95_30010; alkanesulfonate monooxygenase: OYT95_01640, OYT95_26465.
  Methanethiol <=> Dimethyl sulfide. S-Adenosyl-L-methionine + Methanethiol <=> S-Adenosyl-L-homocysteine + Dimethyl sulfide (R11546, EC 2.1.1.334). Catalysed by methanethiol S-methyltransferase: OYT95_30385.
  Cob(I)yrinate a,c diamide <=> Adenosyl cobyrinate a,c diamide. Cob(I)yrinate a,c diamide + ATP <=> Adenosyl cobyrinate a,c diamide + Triphosphate (R05220, EC 2.5.1.17). Catalysed by cob(I)alamin adenosyltransferase: cobO.
  Hypoxanthine <=> Deoxyinosine. Deoxyinosine + Orthophosphate <=> Hypoxanthine + 2-Deoxy-D-ribose 1-phosphate (R02748, EC 2.4.2.1). Catalysed by purine-nucleoside phosphorylase: OYT95_05220.
  IMP <=> Hypoxanthine. IMP + Diphosphate <=> Hypoxanthine + 5-Phospho-alpha-D-ribose 1-diphosphate (R01132, EC 2.4.2.8). Catalysed by hypoxanthine phosphoribosyltransferase: hpt.
  Dimethylallyl diphosphate <=> tRNA containing 6-isopentenyladenosine. Dimethylallyl diphosphate + tRNA adenine <=> Diphosphate + tRNA containing 6-isopentenyladenosine (R01122, EC 2.5.1.75). Catalysed by tRNA dimethylallyltransferase: miaA (OYT95_02955).
  3-Methyl-2-oxobutanoic acid <=> L-Valine. L-Valine + Pyruvate <=> 3-Methyl-2-oxobutanoic acid + L-Alanine (R01215, EC 2.6.1.66). Catalysed by alanine-synthesizing transaminase: OYT95_09375.
  3-Methyl-2-oxobutanoic acid <=> L-Valine. L-Valine + H2O + NAD+ <=> 3-Methyl-2-oxobutanoic acid + Ammonia + NADH + H+ (R01434, EC 1.4.1.23, 1.4.1.9). Catalysed by leucine dehydrogenase: OYT95_22250; valine dehydrogenase (NAD+): OYT95_30495, OYT95_42555.
  3-Methyl-2-oxobutanoic acid <=> [Dihydrolipoyllysine-residue (2-methylpropanoyl)transferase] S-(2-methylpropanoyl)dihydrolipoyllysine. 3-Methyl-2-oxobutanoic acid + Enzyme N6-(lipoyl)lysine <=> [Dihydrolipoyllysine-residue (2-methylpropanoyl)transferase] S-(2-methylpropanoyl)dihydrolipoyllysine + CO2 (R01701, EC 1.2.4.4). Catalysed by 2-oxoisovalerate dehydrogenase E1 component subunit alpha: pdhA; 2-oxoisovalerate dehydrogenase E1 component subunit beta: OYT95_21080, OYT95_21435, OYT95_30755; 2-oxoisovalerate dehydrogenase E1 component: OYT95_21795.
  2-Oxobutanoate <=> 2-(alpha-Hydroxypropyl)thiamine diphosphate. 2-Oxobutanoate + Thiamin diphosphate <=> 2-(alpha-Hydroxypropyl)thiamine diphosphate + CO2 (R10996, EC 1.2.4.4). Catalysed by 2-oxoisovalerate dehydrogenase E1 component subunit alpha: pdhA; 2-oxoisovalerate dehydrogenase E1 component subunit beta: OYT95_21080, OYT95_21435, OYT95_30755; 2-oxoisovalerate dehydrogenase E1 component: OYT95_21795.
  2-(alpha-Hydroxypropyl)thiamine diphosphate <=> Enzyme N6-(S-propyldihydrolipoyl)lysine. 2-(alpha-Hydroxypropyl)thiamine diphosphate + Enzyme N6-(lipoyl)lysine <=> Enzyme N6-(S-propyldihydrolipoyl)lysine + Thiamin diphosphate (R10997, EC 1.2.4.4). Catalysed by 2-oxoisovalerate dehydrogenase E1 component subunit alpha: pdhA; 2-oxoisovalerate dehydrogenase E1 component subunit beta: OYT95_21080, OYT95_21435, OYT95_30755; 2-oxoisovalerate dehydrogenase E1 component: OYT95_21795.
  (S)-3-Methyl-2-oxopentanoic acid <=> L-Isoleucine. L-Isoleucine + NAD+ + H2O <=> (S)-3-Methyl-2-oxopentanoic acid + Ammonia + NADH + H+ (R02196, EC 1.4.1.9). Catalysed by leucine dehydrogenase: OYT95_22250.
  (S)-3-Methyl-2-oxopentanoic acid <=> [Dihydrolipoyllysine-residue (2-methylpropanoyl)transferase] S-(2-methylbutanoyl)dihydrolipoyllysine. (S)-3-Methyl-2-oxopentanoic acid + Enzyme N6-(lipoyl)lysine <=> [Dihydrolipoyllysine-residue (2-methylpropanoyl)transferase] S-(2-methylbutanoyl)dihydrolipoyllysine + CO2 (R04225, EC 1.2.4.4). Catalysed by 2-oxoisovalerate dehydrogenase E1 component subunit alpha: pdhA; 2-oxoisovalerate dehydrogenase E1 component subunit beta: OYT95_21080, OYT95_21435, OYT95_30755; 2-oxoisovalerate dehydrogenase E1 component: OYT95_21795.
  (S)-2-Methylbutanoyl-CoA <=> [Dihydrolipoyllysine-residue (2-methylpropanoyl)transferase] S-(2-methylbutanoyl)dihydrolipoyllysine. (S)-2-Methylbutanoyl-CoA + Enzyme N6-(dihydrolipoyl)lysine <=> CoA + [Dihydrolipoyllysine-residue (2-methylpropanoyl)transferase] S-(2-methylbutanoyl)dihydrolipoyllysine (R03174, EC 2.3.1.168). Catalysed by 2-oxoisovalerate dehydrogenase E2 component (dihydrolipoyl transacylase): OYT95_21085, OYT95_21440, OYT95_30750.
  D-Fructose <=> D-Fructose 6-phosphate. ATP + D-Fructose <=> ADP + D-Fructose 6-phosphate (R00760, EC 2.7.1.4). Catalysed by fructokinase: OYT95_24595.
  D-Fructose 1-phosphate <=> Glycerone phosphate. D-Fructose 1-phosphate <=> Glycerone phosphate + D-Glyceraldehyde (R02568, EC 4.1.2.13). Catalysed by fructose-bisphosphate aldolase, class II: fbaA; fructose-bisphosphate aldolase / 2-amino-3,7-dideoxy-D-threo-hept-6-ulosonate synthase: OYT95_41725.
  D-Fructose 1-phosphate <=> D-Fructose 1,6-bisphosphate. ATP + D-Fructose 1-phosphate <=> ADP + D-Fructose 1,6-bisphosphate (R13203, EC 2.7.1.56). Catalysed by 1-phosphofructokinase: pfkB (OYT95_02915).
  D-Fructose <=> D-Fructose 1-phosphate. Protein N(pi)-phospho-L-histidine + D-Fructose <=> Protein histidine + D-Fructose 1-phosphate (R03232, EC 2.7.1.202). Catalysed by fructose PTS system EIIBC or EIIC component: OYT95_02920.
  beta-D-Glucose <=> beta-D-Glucose 6-phosphate. ATP + beta-D-Glucose <=> ADP + beta-D-Glucose 6-phosphate (R01600, EC 2.7.1.2). Catalysed by glucokinase: OYT95_10690, OYT95_33255.
  CTP <=> CMP. CTP + H2O <=> CMP + Diphosphate (R00515, EC 3.6.1.9, 3.6.1.-). Catalysed by nucleoside triphosphate diphosphatase: OYT95_07855; nucleoside triphosphate pyrophosphatase: OYT95_05045.
  CMP <=> Cytidine. CMP + H2O <=> Cytidine + Orthophosphate (R00511, EC 3.1.3.5). Catalysed by 5'-nucleotidase: OYT95_16480; 5'-nucleotidase: OYT95_27520; 5'/3'-nucleotidase: OYT95_01170.
  Cytidine <=> Uridine. Cytidine + H2O <=> Uridine + Ammonia (R01878, EC 3.5.4.5). Catalysed by cytidine deaminase: OYT95_05270.
  Uracil <=> Cytosine. Cytosine + H2O <=> Uracil + Ammonia (R00974, EC 3.5.4.1). Catalysed by cytosine/creatinine deaminase: OYT95_24145; cytosine/creatinine deaminase: OYT95_10865.
  Barbiturate <=> 3-Oxo-3-ureidopropanoate. Barbiturate + H2O <=> 3-Oxo-3-ureidopropanoate (R02139, EC 3.5.2.1). Catalysed by barbiturase: OYT95_21990.
  3-Oxo-3-ureidopropanoate <=> Malonate. 3-Oxo-3-ureidopropanoate + H2O <=> Malonate + Urea (R07629, EC 3.5.1.95). Catalysed by ureidomalonase: OYT95_21995.
  CDP <=> CMP. ATP + CMP <=> ADP + CDP (R00512, EC 2.7.4.25). Catalysed by CMP/dCMP kinase: cmk (OYT95_34235).
  dCTP <=> dCMP. dCTP + H2O <=> dCMP + Diphosphate (R01668, EC 3.6.1.12). Catalysed by dCTP diphosphatase: OYT95_30310.
  dCTP <=> dUTP. dCTP + H2O <=> dUTP + Ammonia (R02325, EC 3.5.4.13). Catalysed by dCTP deaminase: dcd (OYT95_09830).
  dUDP <=> dUMP. ATP + dUMP <=> ADP + dUDP (R02098, EC 2.7.4.9). Catalysed by dTMP kinase: OYT95_04890.
  L-3-Aminobutyryl-CoA <=> Crotonoyl-CoA. L-3-Aminobutyryl-CoA <=> Crotonoyl-CoA + Ammonia (R03030, EC 4.3.1.14). Catalysed by 3-aminobutyryl-CoA ammonia-lyase: OYT95_10030.
  Cadaverine <=> 5-Aminopentanal. Cadaverine + H2O + Oxygen <=> 5-Aminopentanal + Ammonia + Hydrogen peroxide (R06740, EC 1.4.3.21). Catalysed by primary-amine oxidase: OYT95_08640, OYT95_24475, OYT95_25505.
  L-Serine <=> Dehydroalanine. L-Serine <=> Dehydroalanine + H2O (R00590, EC 4.3.1.17). Catalysed by L-serine dehydratase: OYT95_17770.
  L-Serine <=> 5,10-Methylenetetrahydromethanopterin. L-Serine + 5,6,7,8-Tetrahydromethanopterin <=> 5,10-Methylenetetrahydromethanopterin + Glycine + H2O (R09099, EC 2.1.2.1). Catalysed by glycine hydroxymethyltransferase: OYT95_23585, OYT95_29650.
  Chitobiose <=> N-Acetyl-D-glucosamine. Chitobiose + H2O <=> 2 N-Acetyl-D-glucosamine (R00022, EC 3.2.1.52). Catalysed by beta-N-acetylhexosaminidase: OYT95_10635.
  Uroporphyrinogen I <=> Coproporphyrinogen I. Uroporphyrinogen I <=> Coproporphyrinogen I + 4 CO2 (R04972, EC 4.1.1.37). Catalysed by uroporphyrinogen decarboxylase: hemE.
